phaeogem Thalassiosira pseudonana: chlorosalicylate degradation
Organism: Thalassiosira pseudonana
3 reactions and 7 genes.

1. 3-oxoadipate:NAD+ oxidoreductase (MALEYLACETATE-REDUCTASE-RXN)
   2-maleylacetate + NAD(P)H + H+ → 3-oxoadipate + NAD(P)+  (cytosol)
   Genes: THAPSDRAFT_24928

2. 4-chlorosalicylate monooxygenase (RXN-9912)
   2 H+ + 4-chlorosalicylate + dioxygen + NADH → 4-chlorocatechol + CO2 + H2O + NAD+  (cytosol)
   Genes: (THAPSDRAFT_20663) or (THAPSDRAFT_6395) or (THAPSDRAFT_1961) or (THAPSDRAFT_260762 and THAPSDRAFT_22880 and THAPSDRAFT_5133)

3. 5-chlorosalicylate 1-monooxygenase (RXN-9914)
   NADH + 2 H+ + 5-chlorosalicylate + dioxygen → 4-chlorocatechol + H2O + CO2 + NAD+  (cytosol)
   Genes: (THAPSDRAFT_6395) or (THAPSDRAFT_20663) or (THAPSDRAFT_260762 and THAPSDRAFT_22880 and THAPSDRAFT_5133) or (THAPSDRAFT_1961)